One subsystem of iEcHS_1320 (pascalaldo/bigg_models_data), a genome-scale metabolic model of an organism or community that the file does not name: 10 reactions and 9 genes.
The model file names no subsystems; reactions are grouped by the subsystem or pathway that their identifiers have in BiGG, VMH, KEGG or MetaCyc, so a group may be only a fragment of its pathway.

1. phosphoribosylpyrophosphate synthetase, EC 2.7.6.1
   ATP + alpha-D-Ribose 5-phosphate ⇌ AMP + H+ + 5-Phospho-alpha-D-ribose 1-diphosphate  (cytosol)
   Genes: EcHS_A1312

2. ATP phosphoribosyltransferase, EC 2.4.2.17
   ATP + 5-Phospho-alpha-D-ribose 1-diphosphate → Diphosphate + 1-(5-Phosphoribosyl)-ATP  (cytosol)
   Genes: EcHS_A2158

3. phosphoribosyl-ATP pyrophosphatase, EC 3.6.1.31
   H2O + 1-(5-Phosphoribosyl)-ATP → H+ + Diphosphate + 1-(5-Phosphoribosyl)-AMP  (cytosol)
   Genes: EcHS_A2165

4. phosphoribosyl-AMP cyclohydrolase, EC 3.5.4.19
   H2O + 1-(5-Phosphoribosyl)-AMP → 1-(5-Phosphoribosyl)-5-[(5-phosphoribosylamino)methylideneamino]imidazole-4-carboxamide  (cytosol)
   Genes: EcHS_A2165

5. 1-(5-phosphoribosyl)-5-[(5-phosphoribosylamino)methylideneamino)imidazole-4-carboxamide isomerase, EC 5.3.1.16
   1-(5-Phosphoribosyl)-5-[(5-phosphoribosylamino)methylideneamino]imidazole-4-carboxamide ⇌ 5-[(5-phospho-1-deoxyribulos-1-ylamino)methylideneamino]-1-(5-phosphoribosyl)imidazole-4-carboxamide  (cytosol)
   Genes: EcHS_A2163

6. Imidazole-glycerol-3-phosphate synthase, EC 2.4.2.-, 4.1.3.-, 4.3.2.
   L-Glutamine + 5-[(5-phospho-1-deoxyribulos-1-ylamino)methylideneamino]-1-(5-phosphoribosyl)imidazole-4-carboxamide → 5-Amino-1-(5-Phospho-D-ribosyl)imidazole-4-carboxamide + D-erythro-1-(Imidazol-4-yl)glycerol 3-phosphate + L-Glutamate + H+  (cytosol)
   Genes: EcHS_A2162 and EcHS_A2164

7. imidazoleglycerol-phosphate dehydratase, EC 4.2.1.19
   D-erythro-1-(Imidazol-4-yl)glycerol 3-phosphate → H2O + 3-(Imidazol-4-yl)-2-oxopropyl phosphate  (cytosol)
   Genes: EcHS_A2161

8. histidinol-phosphate transaminase, EC 2.6.1.9
   L-Glutamate + 3-(Imidazol-4-yl)-2-oxopropyl phosphate → 2-Oxoglutarate + L-Histidinol phosphate  (cytosol)
   Genes: EcHS_A2160

9. histidinol-phosphatase, EC 3.1.3.15
   H2O + L-Histidinol phosphate → L-Histidinol + Phosphate  (cytosol)
   Genes: EcHS_A2161

10. histidinol dehydrogenase, EC 1.1.1.23
   H2O + L-Histidinol + 2 NAD+ → 3 H+ + L-Histidine + 2 NADH  (cytosol)
   Genes: EcHS_A2159

Subsystem: Histidine metabolism